Path2Models BMID000000141218: Glycolysis / Gluconeogenesis
Organism: Burkholderia cenocepacia (strain AU 1054)
41 reactions and 98 genes.
The model assigns no subsystems; reactions are grouped by the KEGG pathway of their KEGG reaction, so a group may be only a fragment of its pathway. Arrows are two-way because the pipeline did not curate directions.

reaction | equation | compartment | EC | gene rule | PMID
D-fructose-1,6-bisphosphate D-glyceraldehyde-3-phosphate-lyase (glycerone-phosphate-forming) | D-fructofuranose 1,6-bisphosphate(4-) ⇌ D-glyceraldehyde 3-phosphate + glycerone phosphate | intracellular | 4.1.2.13 | Bcen_2015 or MetaCyc_GHKX_3284_MONOMER or MetaCyc_GHKX_2059_MONOMER | -
D-glyceraldehyde-3-phosphate:NAD+ oxidoreductase (phosphorylating) | H(+) + NADH(2-) + 3-phosphonato-D-glyceroyl phosphate(4-) ⇌ D-glyceraldehyde 3-phosphate + NAD(+) + phosphate | intracellular | 1.2.1.12, 1.2.1.13, 1.2.1.59 | Bcen_0156 or MetaCyc_GHKX_161_MONOMER | -
D-glyceraldehyde-3-phosphate aldose-ketose-isomerase | glycerone phosphate ⇌ D-glyceraldehyde 3-phosphate | intracellular | 5.3.1.1 | Bcen_1639 or MetaCyc_GHKX_1680_MONOMER | -
D-glyceraldehyde-3-phosphate:NADP+ oxidoreductase (phosphorylating) | H(+) + 3-phosphonato-D-glyceroyl phosphate(4-) + NADPH ⇌ NADP(+) + D-glyceraldehyde 3-phosphate + phosphate | intracellular | 1.2.1.13, 1.2.1.59 | Bcen_0156 | -
D-glyceraldehyde-3-phosphate:ferredoxin oxidoreductase | 2 H(+) + 3-phospho-D-glycerate + 2 reduced ferredoxin ⇌ 2 oxidized ferredoxin + H2O + D-glyceraldehyde 3-phosphate | intracellular | 1.2.7.5, 1.2.7.6 | - | -
pyruvate:ferredoxin 2-oxidoreductase (CoA-acetylating) | H(+) + CO(2) + reduced ferredoxin + acetyl-CoA(4-) ⇌ CoA + oxidized ferredoxin + pyruvate | intracellular | 1.2.7.-, 1.2.7.1 | Bcen_0765 or Bcen_1030 or Bcen_4916 or Bcen_4917 or Bcen_4918 or Bcen_5940 or Bcen_5941 or Bcen_5942 or Bcen_6240 or Bcen_6241 or Bcen_6242 | -
pyruvate:thiamin diphosphate acetaldehydetransferase (decarboxylating) | H(+) + H(+) + pyruvate + Thiamine diphosphate ⇌ CO(2) + 2-Hydroxyethyl-ThPP | intracellular | 1.2.4.1, 2.2.1.6, 4.1.1.1 | Bcen_4918 or Bcen_5940 or Bcen_6240 or Bcen_6241 or Bcen_1519 or Bcen_1653 or Bcen_1654 or Bcen_2917 or Bcen_4581 or Bcen_0765 or Bcen_1030 or Bcen_4916 or Bcen_4917 or Bcen_5941 or Bcen_5942 or Bcen_6242 or MetaCyc_GHKX_4869_MONOMER or MetaCyc_GHKX_6026_MONOMER or MetaCyc_GHKX_6337_MONOMER | -
R03270 | H(+) + [Dihydrolipoyllysine-residue acetyltransferase] S-acetyldihydrolipoyllysine + Thiamine diphosphate ⇌ 2-Hydroxyethyl-ThPP + Enzyme N6-(lipoyl)lysine | intracellular | 1.2.4.1 | Bcen_4918 or Bcen_5940 or Bcen_6240 or Bcen_6241 or Bcen_0765 or Bcen_1030 or Bcen_4916 or Bcen_4917 or Bcen_5941 or Bcen_5942 or Bcen_6242 | -
enzyme N6-(dihydrolipoyl)lysine:NAD+ oxidoreductase | H(+) + NADH(2-) + Enzyme N6-(lipoyl)lysine ⇌ dihydrolipoylprotein + NAD(+) | intracellular | 1.8.1.4 | Bcen_0765 or Bcen_1030 or Bcen_4916 or Bcen_5942 or Bcen_1028 or Bcen_1029 or Bcen_0762 or Bcen_0763 or Bcen_0764 or Bcen_4917 or Bcen_4918 or Bcen_5940 or Bcen_5941 or Bcen_6240 or Bcen_6241 or Bcen_6242 | -
acetyl-CoA:enzyme N6-(dihydrolipoyl)lysine S-acetyltransferase | dihydrolipoylprotein + acetyl-CoA(4-) ⇌ CoA + [Dihydrolipoyllysine-residue acetyltransferase] S-acetyldihydrolipoyllysine | intracellular | 2.3.1.12 | Bcen_4917 or Bcen_5941 or Bcen_6242 or Bcen_0765 or Bcen_1030 or Bcen_4916 or Bcen_4918 or Bcen_5940 or Bcen_5942 or Bcen_6240 or Bcen_6241 | -
Acetaldehyde:NAD+ oxidoreductase | H2O + acetaldehyde + NAD(+) ⇌ 2 H(+) + NADH(2-) + acetate | intracellular | 1.17.1.4, 1.2.1.18, 1.2.1.19, 1.2.1.21, 1.2.1.22, 1.2.1.24, 1.2.1.28, 1.2.1.3, 1.2.1.31, 1.2.1.32, 1.2.1.36, 1.2.1.39, 1.2.1.41, 1.2.1.46, 1.2.1.47, 1.2.1.48, 1.2.1.5, 1.2.1.69, 1.2.1.8, 1.5.1.12 | Bcen_1806 or Bcen_2528 or Bcen_2921 or Bcen_3097 or Bcen_4580 or Bcen_5539 or MetaCyc_GHKX_5755_MONOMER or MetaCyc_GHKX_5808_MONOMER or MetaCyc_GHKX_6419_MONOMER or MetaCyc_GHKX_6534_MONOMER or MetaCyc_GHKX_6577_MONOMER or MetaCyc_GHKX_6583_MONOMER or MetaCyc_GHKX_3114_MONOMER or MetaCyc_GHKX_3141_MONOMER or MetaCyc_GHKX_3171_MONOMER or MetaCyc_GHKX_4303_MONOMER or MetaCyc_GHKX_4655_MONOMER or MetaCyc_GHKX_5301_MONOMER or MetaCyc_GHKX_2016_MONOMER or MetaCyc_GHKX_2505_MONOMER or MetaCyc_GHKX_2577_MONOMER | -
Acetate:CoA ligase (AMP-forming) | diphosphate(3-) + AMP + acetyl-CoA(4-) ⇌ CoA + acetate + ATP | intracellular | 6.2.1.1 | Bcen_0835 or Bcen_1428 or Bcen_1601 or Bcen_3238 or Bcen_3405 or Bcen_5886 or MetaCyc_GHKX_5969_MONOMER or MetaCyc_GHKX_3312_MONOMER | -
Acetaldehyde:NADP+ oxidoreductase | H2O + NADP(+) + acetaldehyde ⇌ 2 H(+) + acetate + NADPH | intracellular | 1.2.1.3, 1.2.1.4, 1.2.1.5 | Bcen_1806 or Bcen_2528 or Bcen_2921 or Bcen_3097 or Bcen_4580 or Bcen_5539 | -
Acetate:CoA ligase (ADP-forming) | CoA + acetate + ATP ⇌ acetyl-CoA(4-) + ADP + phosphate | intracellular | 6.2.1.13 | Bcen_0835 or Bcen_1428 or Bcen_1601 or Bcen_3238 or Bcen_3405 or Bcen_5886 | -
ethanol:NAD+ oxidoreductase | H(+) + NADH(2-) + acetaldehyde ⇌ ethanol + NAD(+) | intracellular | 1.1.1.1, 1.1.1.6, 1.1.1.71, 1.1.1.78 | Bcen_1994 or Bcen_3928 or Bcen_4360 or Bcen_4742 or Bcen_3242 or MetaCyc_GHKX_4434_MONOMER | -
ethanol:cytochrome c oxidoreductase | 2 H(+) + 2 ferrocytochrome c + acetaldehyde ⇌ 2 ferricytochrome c + ethanol | intracellular | 1.1.2.8 | Bcen_3242 or Bcen_1994 or Bcen_3928 or Bcen_4360 or Bcen_4742 | -
Ethanol:NADP+ oxidoreductase | H(+) + NADPH + acetaldehyde ⇌ ethanol + NADP(+) | intracellular | 1.1.1.1, 1.1.1.184, 1.1.1.191, 1.1.1.2, 1.1.1.21, 1.1.1.215, 1.1.1.263, 1.1.1.265, 1.1.1.283, 1.1.1.71, 1.1.1.72, 1.1.1.79, 1.1.1.91 | Bcen_1994 or Bcen_3242 or Bcen_3928 or Bcen_4360 or Bcen_4742 | -
ethanol:cytochrome c oxidoreductase | 2 H(+) + 2 a reduced cytochrome cL + acetaldehyde ⇌ ethanol + 2 Cytochrome cL | intracellular | 1.1.2.7 | Bcen_1994 or Bcen_3242 or Bcen_3928 or Bcen_4360 or Bcen_4742 | -
(S)-Lactate:NAD+ oxidoreductase | H(+) + NADH(2-) + pyruvate ⇌ (S)-lactate + NAD(+) | intracellular | 1.1.1.27 | MetaCyc_GHKX_4304_MONOMER | -
GTP:oxaloacetate carboxy-lyase (adding GTP;phosphoenolpyruvate-forming) | H(+) + oxaloacetate + GTP ⇌ CO(2) + GDP(2-) + phosphoenolpyruvate | intracellular | 4.1.1.32 | Bcen_3922 or Bcen_1814 or MetaCyc_GHKX_3997_MONOMER | -
ITP:oxaloacetate carboxy-lyase (adding ITP; phosphoenolpyruvate-forming) | H(+) + CO(2) + phosphoenolpyruvate + IDP ⇌ ITP(3-) + oxaloacetate | intracellular | 4.1.1.32, 4.1.1.49 | Bcen_3922 or Bcen_1814 | -
ATP:oxaloacetate carboxy-lyase (transphosphorylating;phosphoenolpyruvate-forming) | CO(2) + ADP + phosphoenolpyruvate ⇌ ATP + oxaloacetate | intracellular | 4.1.1.49 | Bcen_1814 or Bcen_3922 | -
ATP:pyruvate 2-O-phosphotransferase | pyruvate + ATP ⇌ H(+) + ADP + phosphoenolpyruvate | intracellular | 2.7.1.40 | Bcen_2016 or Bcen_6264 or Bcen_6075 or MetaCyc_GHKX_2060_MONOMER | -
2-phospho-D-glycerate hydro-lyase (phosphoenolpyruvate-forming) | H2O + phosphoenolpyruvate ⇌ 2-phospho-D-glycerate | intracellular | 4.2.1.11 | Bcen_5970 or MetaCyc_GHKX_6056_MONOMER | -
2-Phospho-D-glycerate 2,3-phosphomutase | 3-phospho-D-glycerate ⇌ 2-phospho-D-glycerate | intracellular | 5.4.2.1, 5.4.2.4 | Bcen_0202 or Bcen_2243 or MetaCyc_GHKX_3151_MONOMER or MetaCyc_GHKX_5097_MONOMER or MetaCyc_GHKX_208_MONOMER or MetaCyc_GHKX_1883_MONOMER or MetaCyc_GHKX_2290_MONOMER | -
D-Fructose-1,6-bisphosphate 1-phosphohydrolase | H2O + D-fructofuranose 1,6-bisphosphate(4-) ⇌ beta-D-fructofuranose 6-phosphate(2-) + phosphate | intracellular | 3.1.3.11 | Bcen_0535 or MetaCyc_GHKX_549_MONOMER | -
alpha-D-Glucose 6-phosphate ketol-isomerase | beta-D-fructofuranose 6-phosphate(2-) ⇌ alpha-D-glucose 6-phosphate(2-) | intracellular | 5.3.1.9 | Bcen_6162 or MetaCyc_GHKX_6259_MONOMER | -
alpha-D-Glucose 1-phosphate 1,6-phosphomutase | alpha-D-glucose 6-phosphate(2-) ⇌ alpha-D-glucose 1-phosphate(2-) | intracellular | 5.4.2.10, 5.4.2.2, 5.4.2.5, 5.4.2.6, 5.4.2.8 | Bcen_0414 or MetaCyc_GHKX_841_MONOMER | -
alpha-D-Glucose 6-phosphate ketol-isomerase | alpha-D-glucose 6-phosphate(2-) ⇌ beta-D-glucose 6-phosphate(2-) | intracellular | 5.1.3.15, 5.3.1.9 | Bcen_6162 | -
D-glucose-6-phosphate aldose-ketose-isomerase | beta-D-fructofuranose 6-phosphate(2-) ⇌ beta-D-glucose 6-phosphate(2-) | intracellular | 5.3.1.9 | Bcen_6162 or MetaCyc_GHKX_6259_MONOMER | -
ATP:beta-D-glucose 6-phosphotransferase | H(+) + beta-D-glucose 6-phosphate(2-) + ADP ⇌ beta-D-glucose + ATP | intracellular | 2.7.1.1, 2.7.1.2 | Bcen_0486 or MetaCyc_GHKX_494_MONOMER | -
D-glucose 1-epimerase | beta-D-glucose ⇌ alpha-D-glucose | intracellular | 5.1.3.3 | Bcen_1457 or Bcen_6508 or MetaCyc_GHKX_861_MONOMER or MetaCyc_GHKX_6606_MONOMER or MetaCyc_GHKX_1492_MONOMER | -
ATP:alpha-D-glucose 6-phosphotransferase | H(+) + alpha-D-glucose 6-phosphate(2-) + ADP ⇌ ATP + alpha-D-glucose | intracellular | 2.7.1.1, 2.7.1.2 | Bcen_0486 | -
alpha-D-Glucose 6-phosphate phosphohydrolase | H2O + alpha-D-glucose 6-phosphate(2-) ⇌ phosphate + alpha-D-glucose | intracellular | 3.1.3.9 | Bcen_0486 | -
Polyphosphate:D-glucose 6-phosphotransferase | an oligophosphate + alpha-D-glucose ⇌ an oligophosphate + alpha-D-glucose 6-phosphate(2-) | intracellular | 2.7.1.63 | Bcen_0486 | -
Polyphosphate:D-glucose 6-phosphotransferase | beta-D-glucose + an oligophosphate ⇌ an oligophosphate + beta-D-glucose 6-phosphate(2-) | intracellular | 2.7.1.63 | Bcen_0486 | -
ADP:D-glucose 6-phosphotransferase | H(+) + AMP + beta-D-glucose 6-phosphate(2-) ⇌ beta-D-glucose + ADP | intracellular | 2.7.1.147 | Bcen_0486 | -
ADP:D-glucose 6-phosphotransferase | H(+) + AMP + alpha-D-glucose 6-phosphate(2-) ⇌ ADP + alpha-D-glucose | intracellular | 2.7.1.147 | Bcen_0486 | -
ATP:D-fructose-6-phosphate 1-phosphotransferase | H(+) + D-fructofuranose 1,6-bisphosphate(4-) + ADP ⇌ ATP + beta-D-fructofuranose 6-phosphate(2-) | intracellular | 2.7.1.11 | Bcen_0535 | -
ADP:D-fructose-6-phosphate 1-phosphotransferase | H(+) + AMP + D-fructofuranose 1,6-bisphosphate(4-) ⇌ ADP + beta-D-fructofuranose 6-phosphate(2-) | intracellular | 2.7.1.146 | Bcen_0535 | -
ATP:3-phospho-D-glycerate 1-phosphotransferase | 3-phosphonato-D-glyceroyl phosphate(4-) + ADP ⇌ 3-phospho-D-glycerate + ATP | intracellular | 2.7.2.3 | Bcen_2017 or MetaCyc_GHKX_2061_MONOMER | -

Genes: Bcen_2015, MetaCyc_GHKX_3284_MONOMER, MetaCyc_GHKX_2059_MONOMER, Bcen_1806, Bcen_2528, Bcen_2921, Bcen_3097, Bcen_4580, Bcen_5539, MetaCyc_GHKX_5755_MONOMER, MetaCyc_GHKX_5808_MONOMER, MetaCyc_GHKX_6419_MONOMER, MetaCyc_GHKX_6534_MONOMER, MetaCyc_GHKX_6577_MONOMER, MetaCyc_GHKX_6583_MONOMER, MetaCyc_GHKX_3114_MONOMER, MetaCyc_GHKX_3141_MONOMER, MetaCyc_GHKX_3171_MONOMER, MetaCyc_GHKX_4303_MONOMER, MetaCyc_GHKX_4655_MONOMER, MetaCyc_GHKX_5301_MONOMER, MetaCyc_GHKX_2016_MONOMER, MetaCyc_GHKX_2505_MONOMER, MetaCyc_GHKX_2577_MONOMER, Bcen_1994, Bcen_3928, Bcen_4360, Bcen_4742, Bcen_3242, MetaCyc_GHKX_4434_MONOMER, Bcen_4918, Bcen_5940, Bcen_6240, Bcen_6241, Bcen_1519, Bcen_1653, Bcen_1654, Bcen_2917, Bcen_4581, Bcen_0765, Bcen_1030, Bcen_4916, Bcen_4917, Bcen_5941, Bcen_5942, Bcen_6242, MetaCyc_GHKX_4869_MONOMER, MetaCyc_GHKX_6026_MONOMER, MetaCyc_GHKX_6337_MONOMER, Bcen_2016, Bcen_6264, Bcen_6075, MetaCyc_GHKX_2060_MONOMER, Bcen_5970, MetaCyc_GHKX_6056_MONOMER, Bcen_0202, Bcen_2243, MetaCyc_GHKX_3151_MONOMER, MetaCyc_GHKX_5097_MONOMER, MetaCyc_GHKX_208_MONOMER, MetaCyc_GHKX_1883_MONOMER, MetaCyc_GHKX_2290_MONOMER, Bcen_0156, MetaCyc_GHKX_161_MONOMER, Bcen_1639, MetaCyc_GHKX_1680_MONOMER, Bcen_0535, MetaCyc_GHKX_549_MONOMER, Bcen_6162, MetaCyc_GHKX_6259_MONOMER, Bcen_0414, MetaCyc_GHKX_841_MONOMER, Bcen_0486, MetaCyc_GHKX_494_MONOMER, Bcen_1457, Bcen_6508, MetaCyc_GHKX_861_MONOMER, MetaCyc_GHKX_6606_MONOMER, MetaCyc_GHKX_1492_MONOMER, Bcen_1028, Bcen_1029, Bcen_0762, Bcen_0763, Bcen_0764, Bcen_2017, MetaCyc_GHKX_2061_MONOMER, Bcen_3922, Bcen_1814, MetaCyc_GHKX_3997_MONOMER, Bcen_0835, Bcen_1428, Bcen_1601, Bcen_3238, Bcen_3405, Bcen_5886, MetaCyc_GHKX_5969_MONOMER, MetaCyc_GHKX_3312_MONOMER, MetaCyc_GHKX_4304_MONOMER